Drug metabolism - other enzymes in an organism or community that the file does not name
Subsystem of Draft_meliloti_refined_model (diCenzo-GC/Tn-Core), a genome-scale metabolic model of an organism or community that the file does not name. It holds 3 reactions and 6 genes.
The model file names no subsystems; reactions are grouped by the subsystem or pathway that their identifiers have in BiGG, VMH, KEGG or MetaCyc, so a group may be only a fragment of its pathway.

- H2O + 5-Fluorodihydrouracil <=> H+ + 2-Fluoro-3-ureidopropionic acid in the cytosol. 5,6-dihydro-5-fluorouracil amidohydrolase (EC 3.5.2.2), encoded by sma1952 or smc00047 or smb21600. PROTEIN_ASSOCIATION:(sma1952 or smc00047 or smb21600)
- PRPP + 5-FU <=> PPi + 5-Fluorouridine monophosphate in the cytosol. 5 fluorouridine monophosphate diphosphate phospho alpha D ribosyl transferase (EC 2.4.2.10), encoded by smc00554. PROTEIN_ASSOCIATION:smc00554
- H+ + H2O + 5'-Deoxy-5-fluorocytidine <=> NH3 + Doxifluridine in the cytosol. 5'-deoxy-5-fluorocytidine aminohydrolase (EC 3.5.4.5), encoded by smc02604 or smc03059. PROTEIN_ASSOCIATION:(smc02604 or smc03059)